One subsystem of AGORA2 Enterococcus faecalis ERV116, a genome-scale metabolic model of Enterococcus faecalis ERV116, version 2.01: 20 reactions and 24 genes.

1. ATP:2-deoxy-5-hydroxymethylcytidine-5-diphosphate phosphotransferase
   2-Deoxy-5-hydroxymethylcytidine-5-diphosphate + ATP <=> 2-Deoxy-5-hydroxymethylcytidine-5-triphosphate + ADP  (cytosol)
   Genes: WP_002383435.1

2. Cytosine Deaminase, EC 3.5.4.1
   cytosine + Water + proton => Ammonium + uracil  (cytosol)
   Genes: HMPREF1329_RS08385 or HMPREF1329_RS06080 or HMPREF1329_RS08340 or HMPREF1329_RS06075

3. Pyrimidine-Nucleoside Phosphorylase (Uracil), EC 2.4.2.2, 2.4.2.3
   hydrogenphosphate + Uridine <=> alpha-D-Ribose 1-phosphate + uracil  (cytosol)
   Genes: HMPREF1329_RS06555 or WP_010714988.1

4. pyrimidine nucleoside phosphorylase cytosine, EC 2.4.2.2
   cytosine + alpha-D-Ribose 1-phosphate <=> Cytidine + hydrogenphosphate  (cytosol)
   Genes: WP_010714988.1 or HMPREF1329_RS06555

5. Cytidine Deaminase, EC 3.5.4.5
   Cytidine + Water + proton => Ammonium + Uridine  (cytosol)
   Genes: (HMPREF1329_RS06545 or WP_002368569.1) or HMPREF1329_RS18535

6. dCMP deaminase irreversible
   dCMP + Water + proton => dUMP + Ammonium  (cytosol)
   Genes: HMPREF1329_RS10580

7. 5-Nucleotidase (dUMP), EC 3.1.3.5, 3.1.3.89
   dUMP + Water => Deoxyuridine + hydrogenphosphate  (cytosol)
   Genes: WP_002415851.1 or HMPREF1329_RS07140

8. dCTP aminohydrolase (dUMP-forming)
   dCTP + 2 Water => dUMP + Ammonium + Diphosphate  (cytosol)
   Genes: HMPREF1329_RS06545 or WP_002368569.1

9. NAD dependent dihydoorotic acid dehydrogenase
   (S)-dihydroorotate + Nicotinamide adenine dinucleotide => proton + Nicotinamide adenine dinucleotide - reduced + Orotate  (cytosol)
   Genes: 1134786.3.2258_11.peg or 1134786.3.2259_10.peg

10. Dihydropyrimidinase (5, 6-Dihydrouracil), EC 3.5.2.2
   5,6-dihydrouracil + Water => N-carbamoyl-beta-alaninate + proton  (cytosol)
   Genes: HMPREF1329_RS09705 or WP_002382662.1

11. DUTP Diphosphatase, EC 3.6.1.-, 3.6.1.23, 3.6.1.9
   dUTP + Water => dUMP + proton + Diphosphate  (cytosol)
   Genes: HMPREF1329_RS07230 or (HMPREF1329_RS06020 or HMPREF1329_RS10535 or WP_000242080.1 or WP_010715376.1)

12. 5-Methylcytosine aminohydrolase, EC 3.5.4.1
   5-Methylcytosine + Water + proton => Ammonium + Thymine  (cytosol)
   Genes: HMPREF1329_RS08385 or HMPREF1329_RS08340 or HMPREF1329_RS06080 or HMPREF1329_RS06075

13. 5, 6-Dihydrothymine:NAD+ Oxidoreductase, EC 1.3.1.1
   proton + Nicotinamide adenine dinucleotide - reduced + Thymine => 5,6-dihydrothymine + Nicotinamide adenine dinucleotide  (cytosol)
   Genes: HMPREF1329_RS14375 or WP_002382322.1

14. Dihydropyrimidinase (Dihydrothymine), EC 3.5.2.2
   5,6-dihydrothymine + Water => 3-Ureidoisobutyrate + proton  (cytosol)
   Genes: WP_002382662.1 or HMPREF1329_RS09705

15. 5-Nucleotidase (UMP), EC 3.1.3.5
   Water + UMP => hydrogenphosphate + Uridine  (cytosol)
   Genes: WP_002415851.1 or HMPREF1329_RS07140

16. 5-Nucleotidase (dCMP), EC 3.1.3.5, 3.1.3.89
   dCMP + Water => Deoxycytidine + hydrogenphosphate  (cytosol)
   Genes: HMPREF1329_RS07140 or WP_002415851.1

17. Deoxycytidine Deaminase, EC 3.5.4.5
   Deoxycytidine + Water + proton => Deoxyuridine + Ammonium  (cytosol)
   Genes: (WP_002368569.1 or HMPREF1329_RS06545) or HMPREF1329_RS18535

18. 5-Nucleotidase (CMP), EC 3.1.3.5, 3.1.3.91
   CMP + Water => Cytidine + hydrogenphosphate  (cytosol)
   Genes: HMPREF1329_RS07140 or WP_002415851.1

19. 5-Nucleotidase (dTMP), EC 3.1.3.35, 3.1.3.5, 3.1.3.89
   dTMP + Water => hydrogenphosphate + Thymidine  (cytosol)
   Genes: WP_002415851.1 or HMPREF1329_RS07140

20. 5, 6-Dihydrouracil:NAD+ Oxidoreductase, EC 1.3.1.1
   5,6-dihydrouracil + Nicotinamide adenine dinucleotide => proton + Nicotinamide adenine dinucleotide - reduced + uracil  (cytosol)
   Genes: WP_002382322.1 or HMPREF1329_RS14375

Subsystem: Pyrimidine catabolism